Reactions with no subsystem in an organism or community that the file does not name
Subsystem of A3M17 (sirno/niche_expansion_data), a genome-scale metabolic model of an organism or community that the file does not name. It holds 20 reactions and 20 genes.

- NAD+ + 1-Propanol <=> H+ + NADH + Propanal in the cytosol. Alcohol dehydrogenase (propanol) (EC 1.1.1.202), encoded by SEED_fig_6666666_289164_peg_384.
- 4-Carboxymuconolactone => CO2 + H+ + 5-Oxo-4,5-dihydrofuran-2-acetate in the cytosol. 4 carboxymuconolactone decarboxylase (EC 4.1.1.44), encoded by SEED_fig_6666666_289164_peg_1064.
- (S)-3-Hydroxydodecanoyl-CoA <=> H2O + Trans Dodec 2 enoyl CoA in the cytosol. 3 hydroxyacyl CoA dehydratase  3 hydroxydodecanoyl CoA, encoded by SEED_fig_6666666_289164_peg_2236 or SEED_fig_6666666_289164_peg_2767.
- H+ + NADPH + Flavodoxin (oxidized) - obsolete => NADP+ + Flavodoxin (reduced) - obsolete in the cytosol. Flavodoxin reductase (NADPH) (EC 1.19.1.1, 1.19.1.), encoded by SEED_fig_6666666_289164_peg_2062 or SEED_fig_6666666_289164_peg_2970 or SEED_fig_6666666_289164_peg_36.
- Glutaredoxin (oxidized) + 2 Reduced glutathione => Glutaredoxin (reduced) + Oxidized glutathione in the cytosol. Glutaredoxin reductase (EC 1.8.4.2), encoded by SEED_fig_6666666_289164_peg_502.
- Oxidized glutathione + 2 H2O <=> 2 Reduced glutathione + Hydrogen peroxide in the extracellular space. Glutathione peroxidase, encoded by SEED_fig_6666666_289164_peg_2696.
- Acetoacetyl-CoA + H+ + NADH <=> NAD+ + S 3 Hydroxybutyryl CoA in the cytosol. 3 hydroxyacyl CoA dehydrogenase  acetoacetyl CoA, encoded by SEED_fig_6666666_289164_peg_26 or SEED_fig_6666666_289164_peg_4217.
- S 3 Hydroxybutyryl CoA <=> Crotonoyl-CoA + H2O in the cytosol. 3 hydroxyacyl CoA dehydratase  3 hydroxybutanoyl CoA, encoded by SEED_fig_6666666_289164_peg_2236 or SEED_fig_6666666_289164_peg_2767.
- 5-Formamido-1-(5-phospho-D-ribosyl)imidazole-4-carboxamide => H2O + IMP in the cytosol. IMP cyclohydrolase (EC 3.5.4.10), encoded by SEED_fig_6666666_289164_peg_3628.
- 3-Oxohexanoyl-CoA + CoA => Acetyl-CoA + Butanoyl-CoA in the cytosol. 3-ketoacyl-CoA thiolase (EC 2.3.1.9), encoded by SEED_fig_6666666_289164_peg_2207.
- Acetoacetyl-CoA + Acetyl-CoA + H2O => CoA + H+ + Hydroxymethylglutaryl CoA C27H39N7O20P3S in the cytosol. Hydroxymethylglutaryl CoA synthase (ir) (EC 2.3.3.10), no gene assigned.
- 16 ATP + 16 H2O + 4 Ferredoxin (reduced form 4:2) + Nitrogen => 16 ADP + 6 H+ + H2 + 2 Ammonium + 16 Phosphate + 4 Ferredoxin (oxidized form 4:2) in the cytosol. Nitrogenase, encoded by SEED_fig_6666666_289164_peg_3961.
- H2 + 2 Ferredoxin (oxidized) 2[4Fe-4S] <=> 2 H+ + 2 Ferredoxin (reduced) 2[4Fe-4S] in the cytosol. ECHH 0, no gene assigned.
- H+ + NADH + O2 => Hydrogen peroxide + NAD+ in the cytosol. NADH oxidase (EC 1.6.3.3), encoded by SEED_fig_6666666_289164_peg_1333 and SEED_fig_6666666_289164_peg_2075.
- 3-Phospho-D-glyceroyl phosphate + ADP <=> 3-Phospho-D-glycerate + ATP in the cytosol. Phosphoglycerate kinase, encoded by SEED_fig_6666666_289164_peg_739.
- 3-Phospho-D-glycerate <=> D-Glycerate 2-phosphate in the cytosol. Phosphoglycerate mutase (EC 5.4.2.12), encoded by SEED_fig_6666666_289164_peg_1885 or SEED_fig_6666666_289164_peg_2555.
- H2O + L Cystathionine => 2-Oxobutanoate + L-Cysteine + Ammonium in the cytosol. Cystathionine g lyase, encoded by SEED_fig_6666666_289164_peg_2285.
- 0.000215957 10-Formyltetrahydrofolate + 0.497466 L-Alanine + 0.000215957 S-Adenosyl-L-methionine + 0.286451 L-Arginine + 0.233442 L-Asparagine + 0.233442 L-Aspartate + 52.4155 ATP + 0.00504062 Calcium + 0.00504062 Chloride + 0.000557809 CoA + 9.68419e-05 Co2+ + 0.129292 CTP + 0.000686609 Cu2+ + 0.0886878 L-Cysteine + 0.0253397 DATP + 0.0261638 DCTP + 0.0261638 DGTP + 0.0253397 DTTP + 0.000215957 FAD + 0.00650293 Fe2+ + 0.00756142 Fe3+ + 0.254849 L-Glutamine + 0.254849 L-Glutamate + 0.59329 Glycine + 0.208303 GTP + 47.0666 H2O + 0.0917461 L-Histidine + 0.281354 L-Isoleucine + 0.189029 Potassium + 0.436303 L-Leucine + 0.332324 L-Lysine + 0.148832 L-Methionine + 0.00840103 Magnesium + 0.000215957 5,10-Methylenetetrahydrofolate + 0.000669178 Mn2+ + 9.68419e-05 Menaquinol 8 + 0.00177318 NAD+ + 0.000432883 NADP+ + 0.179414 L-Phenylalanine + 0.214074 L-Proline + 0.000215957 Pyridoxal 5'-phosphate + 0.000215957 Riboflavin + 0.208977 L-Serine + 0.004201 Sulfate + 0.000215957 5,6,7,8-Tetrahydrofolate + 0.000215957 Thiamine diphosphate + 0.245675 L-Threonine + 0.0550478 L-Tryptophan + 0.133541 L-Tyrosine + 0.0968419 Undecaprenyl-diphospho-N-acetylmuramoyl-(N-acetylglucosamine)-L-ala-D-glu-meso-2,6-diaminopimeloyl-D-ala-D-ala + 0.139553 UTP + 0.409798 L-Valine + 0.000330231 Zinc => 52.2462 ADP + 52.2462 H+ + 52.242 Phosphate + 0.749462 Diphosphate in the cytosol. Biomass reaction, no gene assigned.
- H2O + L Cystathionine => L-Homocysteine + Ammonium + Pyruvate in the cytosol. Cystathionine b lyase, encoded by SEED_fig_6666666_289164_peg_2285.
- L-Homocysteine + L-Serine => H2O + L Cystathionine in the cytosol. Cystathionine b synthase, no gene assigned.